Pathway: Two-component system - Corynebacterium glutamicum SCgG2
KEGG pathway cgg02020
Organism: Corynebacterium glutamicum SCgG2 (Prokaryotes > Bacteria > Actinomycetota > Corynebacterium)
Derived from the reference map by orthology, which does not show that the pathway is active here.
Class: Environmental Information Processing > Signal transduction

Interactions and regulation (reference wiring, genes placed by orthology):
* Key: -> activation, -| inhibition, => induced expression, =| repressed expression, --- binding, -+- dissociation, ..> indirect effect, -/- lost interaction, ... state change.
* Orthophosphate is linked to C629_02380 [senX3] (relation type not given)
* C629_02380 [senX3] -> C629_02385 [regX3] (phosphorylation)
* C629_02385 [regX3] => C629_12060 [ALP]; C629_12645 [pstS]; C629_02380 [senX3]
* C629_05595 [desK] -> C629_05600 [desR] (phosphorylation)
* C629_05290 [mprB] -> C629_05285 [mprA] (phosphorylation)
* C629_05285 [mprA] => C629_05295 [pepD]
* C629_04555 [mtrB] -> C629_04550 [mtrA] (phosphorylation)
* C629_04550 [mtrA] => dnaA
* glnD -> C629_09985 [glnB]
* Oxygen is linked to C629_11715 [fixL] (relation type not given)

Genes:
* C629_12060: hypothetical protein [K01077; EC 3.1.3.1]
* C629_10955: phosphodiesterase/alkaline phosphatase D [K01113; EC 3.1.3.1]
* C629_02380: hypothetical protein [K07768; EC 2.7.13.3]
* C629_02385: hypothetical protein [K07776]
* C629_12645: hypothetical protein [K02040]
* C629_13815: hypothetical protein [K07793]
* C629_13820: hypothetical protein [K07794]
* C629_13825: hypothetical protein [K07795]
* C629_08625: cytochrome aa3 controlling protein [K02259; EC 1.17.99.9]
* C629_05290: hypothetical protein [K07653; EC 2.7.13.3]
* C629_05285: hypothetical protein [K07669]
* C629_05295: hypothetical protein [K08372; EC 3.4.21.-]
* C629_04555: Signal transduction histidine kinase [K07654; EC 2.7.13.3]
* C629_04550: hypothetical protein [K07670]
* dnaA (C629_00005): chromosomal replication initiation protein [K02313]
* C629_02775: hypothetical protein [K18351; EC 2.7.13.3]
* C629_05230: hypothetical protein [K01644; EC 4.1.3.34]
* C629_14775: malic enzyme [K00027; EC 1.1.1.38]
* narZ (C629_06765): nitrate reductase Z subunit alpha [K00370; EC 1.7.5.1, 1.7.99.-]
* narY (C629_06760): nitrate reductase Z subunit beta [K00371; EC 1.7.5.1, 1.7.99.-]
* C629_06750: Nitrate reductase gamma subunit [K00374; EC 1.7.5.1, 1.7.99.-]
* C629_06755: hypothetical protein [K00373]
* C629_01090: hypothetical protein [K07675; EC 2.7.13.3]
* C629_05595: hypothetical protein [K07778; EC 2.7.13.3]
* C629_05600: hypothetical protein [K07693]
* C629_01890: secretion ATPase [K02283; EC 7.4.2.8]
* C629_01895: hypothetical protein [K12510]
* glnD (C629_09980): PII uridylyl-transferase [K00990; EC 2.7.7.59]
* C629_09985: hypothetical protein [K04751]
* C629_10735: glutamine synthetase [K01915; EC 6.3.1.2]
* C629_10800: glutamine synthase [K01915; EC 6.3.1.2]
* C629_15110: acetyl-CoA acetyltransferase [K00626; EC 2.3.1.9]
* C629_11625: acetyl-CoA acetyltransferase [K00626; EC 2.3.1.9]
* C629_12745: Na+/H+-dicarboxylate symporter [K11103]
* C629_00810: TRAP-type C4-dicarboxylate transport system, large permease component [K11690]
* C629_11715: hypothetical protein [K14986; EC 2.7.13.3]
* C629_01840: hypothetical protein [K10914]
* C629_12205: glutaminase [K01425; EC 3.5.1.2]
* C629_06585: hypothetical protein [K00425; EC 7.1.1.7]
* C629_06580: cytochrome D terminal oxidase polypeptide subunit [K00426; EC 7.1.1.7]
* C629_02145: low molecular weight phosphotyrosine protein phosp [K25307; EC 3.1.3.48]
* C629_10855: hypothetical protein [K25307; EC 3.1.3.48]
